Path2Models BMID000000142427: Pantothenate and CoA biosynthesis
Organism: Azotobacter vinelandii CA
18 reactions and 18 genes.
The model assigns no subsystems; reactions are grouped by the KEGG pathway of their KEGG reaction, so a group may be only a fragment of its pathway. Arrows are two-way because the pipeline did not curate directions.

1. pyruvate:pyruvate acetaldehydetransferase (decarboxylating) (MNXR392_i), EC 2.2.1.6, 4.1.3.18
   H(+) + 2 pyruvate <-> CO(2) + 2-acetyllactate  (intracellular)
   Genes: AvCA_42510 or AvCA_42520

2. 2,3-Dihydroxy-3-methylbutanoate:NADP+ oxidoreductase (isomerizing) (MNXR3145_i), EC 1.1.1.86
   H(+) + 2-acetyllactate + NADPH <-> NADP(+) + 2,3-dihydroxy-3-methylbutanoate  (intracellular)
   Genes: AvCA_42500

3. 2,3-Dihydroxy-3-methylbutanoate hydro-lyase (MNXR1535_i), EC 4.2.1.9
   2,3-dihydroxy-3-methylbutanoate <-> H2O + 3-methyl-2-oxobutanoate  (intracellular)
   Genes: AvCA_03310 or AvCA_49250

4. L-Valine:2-oxoglutarate aminotransferase (MNXR32586_i), EC 2.6.1.42, 2.6.1.6
   3-methyl-2-oxobutanoate + L-glutamate <-> L-valine zwitterion + 2-oxoglutarate  (intracellular)
   Genes: AvCA_44880 or AvCA_10760 or AvCA_15420

5. 5,10-Methylenetetrahydrofolate:3-methyl-2-oxobutanoate hydroxymethyltransferase (MNXR3626_i), EC 2.1.2.11
   (6R)-5,10-methylenetetrahydrofolate + H2O + 3-methyl-2-oxobutanoate <-> (6S)-5,6,7,8-tetrahydrofolate + 2-dehydropantoate  (intracellular)
   Genes: AvCA_42710 or AvCA_46440

6. (R)-Pantoate:NADP+ 2-oxidoreductase (MNXR1788_i), EC 1.1.1.169
   H(+) + NADPH + 2-dehydropantoate <-> NADP(+) + (R)-pantoate  (intracellular)
   Genes: AvCA_13400 or AvCA_45590

7. (R)-Pantoate:beta-alanine ligase (AMP-forming) (MNXR4088_i), EC 6.3.2.1
   H(+) + diphosphate(3-) + AMP + (R)-pantothenate <-> beta-alanine zwitterion + ATP + (R)-pantoate  (intracellular)
   Genes: AvCA_42720

8. L-aspartate 1-carboxy-lyase (beta-alanine-forming) (MNXR855_i), EC 4.1.1.11, 4.1.1.15
   H(+) + L-aspartate(1-) <-> CO(2) + beta-alanine zwitterion  (intracellular)
   Genes: AvCA_42730

9. Pantothenate amidohydrolase (MNXR6078_i), EC 3.5.1.22
   H2O + (R)-pantothenate <-> beta-alanine zwitterion + (R)-pantoate  (intracellular)
   Genes: AvCA_42720

10. N-[(R)-4'-Phosphopantothenoyl]-L-cysteine carboxy-lyase (MNXR4382_i), EC 4.1.1.36
   H(+) + N-[(R)-4-phosphonatopantothenoyl]-L-cysteinate <-> CO(2) + D-pantetheine 4'-phosphate  (intracellular)
   Genes: AvCA_02930

11. ATP:pantothenate 4'-phosphotransferase (MNXR5843_i), EC 2.7.1.33, 2.7.1.34
   H(+) + D-pantetheine 4'-phosphate + ADP <-> pantetheine + ATP  (intracellular)
   Genes: AvCA_06060

12. ATP:pantetheine-4'-phosphate adenylyltransferase (MNXR4514_i), EC 2.7.7.3
   H(+) + ATP + D-pantetheine 4'-phosphate <-> diphosphate(3-) + 3'-dephospho-CoA(2-)  (intracellular)
   Genes: AvCA_03490

13. ATP:dephospho-CoA 3'-phosphotransferase (MNXR1772_i), EC 2.7.1.24
   H(+) + CoA + ADP <-> ATP + 3'-dephospho-CoA(2-)  (intracellular)
   Genes: AvCA_12060

14. Dephospho-CoA nucleotidohydrolase (MNXR1773_i), EC 3.6.1.9
   H2O + 3'-dephospho-CoA(2-) <-> 2 H(+) + AMP + D-pantetheine 4'-phosphate  (intracellular)
   Genes: AvCA_03490

15. (R)-4'-Phosphopantothenate:L-cysteine ligase (MNXR4401_i), EC 6.3.2.5
   H(+) + diphosphate(3-) + AMP + N-[(R)-4-phosphonatopantothenoyl]-L-cysteinate <-> ATP + (R)-4'-phosphopantothenate + L-cysteine zwitterion  (intracellular)
   Genes: AvCA_02930

16. (R)-4'-Phosphopantothenate:L-cysteine ligase (MNXR4400_i), EC 6.3.2.5
   (R)-4'-phosphopantothenate + L-cysteine zwitterion + CTP(3-) <-> H(+) + diphosphate(3-) + CMP + N-[(R)-4-phosphonatopantothenoyl]-L-cysteinate  (intracellular)
   Genes: AvCA_02930

17. ATP:pantothenate 4'-phosphotransferase (MNXR15661_i), EC 2.7.1.33
   H(+) + N-[(R)-4-phosphonatopantothenoyl]-L-cysteinate + ADP <-> ATP + N-[(R)-pantothenoyl]-L-cysteinate  (intracellular)
   Genes: AvCA_06060

18. ATP:pantothenate 4'-phosphotransferase (MNXR4362_i), EC 2.7.1.33
   H(+) + (R)-4'-phosphopantothenate + ADP <-> ATP + (R)-pantothenate  (intracellular)
   Genes: AvCA_06060